One subsystem of Path2Models BMID000000140640, a genome-scale metabolic model of Isosphaera pallida (strain ATCC 43644 / DSM 9630 / IS1B): 14 reactions and 22 genes.
The model assigns no subsystems; reactions are grouped by the KEGG pathway of their KEGG reaction, so a group may be only a fragment of its pathway. Arrows are two-way because the pipeline did not curate directions.

reaction | equation | compartment | EC | gene rule | PMID
6-phospho-D-gluconate:NADP+ 2-oxidoreductase (decarboxylating) | CO(2) + D-ribulose 5-phosphate(2-) + NADPH <=> 6-phosphonatooxy-D-gluconate + NADP(+) | intracellular | 1.1.1.-, 1.1.1.44 | Isop_3207 or MetaCyc_GI5T_1547_MONOMER or MetaCyc_GI5T_3256_MONOMER | -
D-glucose-6-phosphate:NADP+ 1-oxidoreductase | H(+) + 6-O-phosphono-D-glucono-1,5-lactone + NADPH <=> NADP(+) + beta-D-glucose 6-phosphate(2-) | intracellular | 1.1.1.49 | Isop_2384 or MetaCyc_GI5T_1670_MONOMER or MetaCyc_GI5T_2420_MONOMER | -
Isocitrate:NADP+ oxidoreductase (decarboxylating) | CO(2) + 2-oxoglutarate + NADPH <=> NADP(+) + isocitrate(3-) | intracellular | 1.1.1.42 | Isop_2834 or Isop_1279 | -
(5-Glutamyl)-peptide:amino-acid 5-glutamyltransferase | H2O + R-S-Glutathione <=> H(+) + R-S-Cysteinylglycine + L-glutamate | intracellular | 2.3.2.2 | Isop_0306 or Isop_2261 | -
R04951 | H2O + R-S-Cysteinylglycine <=> S-alkyl-L-cysteine + glycine | intracellular | 3.4.11.1, 3.4.11.2, 3.4.11.23, 3.4.13.- | Isop_1379 or Isop_2746 | -
gamma-L-glutamyl-L-cysteine:glycine ligase (ADP-forming) | H(+) + glutathione + ADP + phosphate <=> glycine + ATP + L-gamma-glutamyl-L-cysteinate(1-) | intracellular | 6.3.2.3 | Isop_1460 or MetaCyc_GI5T_1477_MONOMER | -
L-glutamate:L-cysteine gamma-ligase (ADP-forming) | H(+) + L-gamma-glutamyl-L-cysteinate(1-) + ADP + phosphate <=> ATP + L-cysteine zwitterion + L-glutamate | intracellular | 6.3.2.2 | Isop_1457 or MetaCyc_GI5T_126_MONOMER or MetaCyc_GI5T_1474_MONOMER | -
L-cysteinylglycine dipeptidase | H2O + L-cysteinylglycine <=> glycine + L-cysteine zwitterion | intracellular | 3.4.11.1, 3.4.11.2, 3.4.11.23, 3.4.13.-, 3.4.13.18, 3.4.13.3 | Isop_1379 or Isop_2746 or MetaCyc_GI5T_2784_MONOMER | -
glutathione gamma-glutamylaminopeptidase | H2O + glutathione <=> L-cysteinylglycine + L-glutamate | intracellular | 2.3.2.2, 3.4.11.4, 3.4.19.13 | Isop_0306 or Isop_2261 | -
glutathione:L-amino-acid 5-glutamyltransferase | H(+) + an L-amino acid + glutathione <=> 5-L-glutamyl amino acid + L-cysteinylglycine | intracellular | 2.3.2.2 | Isop_0306 or Isop_2261 or MetaCyc_GI5T_312_MONOMER or MetaCyc_GI5T_2297_MONOMER | -
(5-L-Glutamyl)-L-amino-acid 5-glutamyltransferase (cyclizing) | H(+) + an L-amino acid + 5-oxo-L-prolinate <=> 5-L-glutamyl amino acid | intracellular | 2.3.2.4 | - | -
5-oxo-L-proline amidohydrolase (ATP-hydrolysing) | 2 H2O + ATP + 5-oxo-L-prolinate <=> H(+) + ADP + L-glutamate + phosphate | intracellular | 3.5.2.9 | - | -
glutathione:hydrogen-peroxide oxidoreductase | hydrogen peroxide + 2 glutathione <=> glutathione disulfide(2-) + 2 H2O | intracellular | 1.11.1.9 | Isop_2902 | -
S-adenosylmethioninamine:spermidine 3-aminopropyltransferase | H(+) + 5'-S-methyl-5'-thioadenosine + spermine(4+) <=> spermidine(3+) + S-adenosylmethioninaminium | intracellular | 2.5.1.16, 2.5.1.22 | MetaCyc_GI5T_1709_MONOMER | -

Subsystem: Glutathione metabolism